glycolysis IV (plant cytosol) in an organism or community that the file does not name
Subsystem of GCA_025147325.1 (dienerlab/2026_strain_course), a genome-scale metabolic model of an organism or community that the file does not name. It holds 37 reactions and 14 genes.

1. 2-phospho-D-glycerate hydro-lyase (phosphoenolpyruvate-forming), EC 4.2.1.11
   2-Phospho-D-glycerate <=> H2O + Phosphoenolpyruvate  (cytosol)
   Genes: CP102262_1_2880

2. ATP:pyruvate 2-O-phosphotransferase, EC 2.7.1.40
   H+ + ADP + Phosphoenolpyruvate => Pyruvate + ATP  (cytosol)
   Genes: CP102262_1_565

3. GTP:pyruvate 2-O-phosphotransferase, EC 2.7.1.40
   H+ + Phosphoenolpyruvate + GDP => Pyruvate + GTP  (cytosol)
   Genes: CP102262_1_565

4. CTP:pyruvate 2-O-phosphotransferase, EC 2.7.1.40
   H+ + Phosphoenolpyruvate + CDP => Pyruvate + CTP  (cytosol)
   Genes: CP102262_1_565

5. CTP:D-fructose-6-phosphate 1-phosphotransferase, EC 2.7.1.11
   CTP + D-fructose-6-phosphate => H+ + CDP + D-fructose-1,6-bisphosphate  (cytosol)
   Genes: CP102262_1_3053 or CP102262_1_3333 or CP102262_1_773

6. D-fructose-1,6-bisphosphate D-glyceraldehyde-3-phosphate-lyase (glycerone-phosphate-forming), EC 4.1.2.13
   D-fructose-1,6-bisphosphate <=> Glycerone-phosphate + Glyceraldehyde3-phosphate  (cytosol)
   Genes: CP102262_1_2870 or CP102262_1_3057

7. D-glyceraldehyde-3-phosphate aldose-ketose-isomerase, EC 5.3.1.1
   Glyceraldehyde3-phosphate <=> Glycerone-phosphate  (cytosol)
   Genes: CP102262_1_1248

8. Sedoheptulose 1,7-bisphosphate D-glyceraldehyde-3-phosphate-lyase, EC 4.1.2.13
   Sedoheptulose 1,7-bisphosphate <=> Glycerone-phosphate + D-Erythrose4-phosphate  (cytosol)
   Genes: CP102262_1_2870 or CP102262_1_3057

9. D-Fructose 1-phosphate D-glyceraldehyde-3-phosphate-lyase, EC 4.1.2.13
   D-fructose-1-phosphate <=> Glycerone-phosphate + D-Glyceraldehyde  (cytosol)
   Genes: CP102262_1_2870 or CP102262_1_3057

10. beta-D-fructose-1,6-bisphosphate D-glyceraldehyde-3-phosphate-lyase (glycerone-phosphate-forming), EC 4.1.2.13
   1,6-di-O-phosphonato-beta-D-fructofuranose <=> Glycerone-phosphate + Glyceraldehyde3-phosphate  (cytosol)
   Genes: CP102262_1_2870 or CP102262_1_3057

11. D-glyceraldehyde 3-phosphate:NADP+ oxidoreductase, EC 1.2.1.9
   H2O + NADP + Glyceraldehyde3-phosphate => 2 H+ + NADPH + 3-Phosphoglycerate  (cytosol)

12. ATP:3-phospho-D-glycerate 1-phosphotransferase, EC 2.7.2.3
   ATP + 3-Phosphoglycerate <=> ADP + 1,3-Bisphospho-D-glycerate  (cytosol)
   Genes: CP102262_1_1491

13. D-Glyceraldehyde-3-phosphate:NAD+ oxidoreductase(phosphorylating), EC 1.2.1.12
   Phosphate + NAD + Glyceraldehyde3-phosphate <=> H+ + NADH + 1,3-Bisphospho-D-glycerate  (cytosol)
   Genes: CP102262_1_1346

14. 2-Phospho-D-glycerate 2,3-phosphomutase, EC 5.4.2.12
   2-Phospho-D-glycerate <=> 3-Phosphoglycerate  (cytosol)
   Genes: CP102262_1_250 or CP102262_1_3056 or CP102262_1_824

15. CTP:Sedoheptulose 7-phosphate 1-phosphotransferase, EC 2.7.1.11
   CTP + Sedoheptulose7-phosphate => H+ + CDP + Sedoheptulose 1,7-bisphosphate  (cytosol)
   Genes: CP102262_1_3053 or CP102262_1_3333 or CP102262_1_773

16. CTP:D-Tagatose 6-phosphate 1-phosphotransferase, EC 2.7.1.11
   CTP + D-Tagatose 6-phosphate => H+ + CDP + D-Tagatose 1,6-biphosphate  (cytosol)
   Genes: CP102262_1_3053 or CP102262_1_3333 or CP102262_1_773

17. CTP:D-fructose-6-phosphate 1-phosphotransferase, EC 2.7.1.11
   CTP + 6-O-phosphonato-beta-D-fructofuranose => H+ + CDP + 1,6-di-O-phosphonato-beta-D-fructofuranose  (cytosol)
   Genes: CP102262_1_3053 or CP102262_1_3333 or CP102262_1_773

18. UTP:pyruvate 2-O-phosphotransferase, EC 2.7.1.40
   H+ + UDP + Phosphoenolpyruvate => Pyruvate + UTP  (cytosol)
   Genes: CP102262_1_565

19. UTP:D-fructose-6-phosphate 1-phosphotransferase, EC 2.7.1.11
   UTP + D-fructose-6-phosphate => H+ + UDP + D-fructose-1,6-bisphosphate  (cytosol)
   Genes: CP102262_1_3053 or CP102262_1_3333 or CP102262_1_773

20. UTP:Sedoheptulose 7-phosphate 1-phosphotransferase, EC 2.7.1.11
   UTP + Sedoheptulose7-phosphate => H+ + UDP + Sedoheptulose 1,7-bisphosphate  (cytosol)
   Genes: CP102262_1_3053 or CP102262_1_3333 or CP102262_1_773

21. UTP:D-Tagatose 6-phosphate 1-phosphotransferase, EC 2.7.1.11
   UTP + D-Tagatose 6-phosphate => H+ + UDP + D-Tagatose 1,6-biphosphate  (cytosol)
   Genes: CP102262_1_3053 or CP102262_1_3333 or CP102262_1_773

22. UTP:D-fructose-6-phosphate 1-phosphotransferase, EC 2.7.1.11
   UTP + 6-O-phosphonato-beta-D-fructofuranose => H+ + UDP + 1,6-di-O-phosphonato-beta-D-fructofuranose  (cytosol)
   Genes: CP102262_1_3053 or CP102262_1_3333 or CP102262_1_773

23. ITP:pyruvate 2-O-phosphotransferase, EC 2.7.1.40
   H+ + Phosphoenolpyruvate + IDP => Pyruvate + ITP  (cytosol)
   Genes: CP102262_1_565

24. ITP:D-fructose-6-phosphate 1-phosphotransferase, EC 2.7.1.11
   ITP + D-fructose-6-phosphate => H+ + IDP + D-fructose-1,6-bisphosphate  (cytosol)
   Genes: CP102262_1_3053 or CP102262_1_3333 or CP102262_1_773

25. ITP:Sedoheptulose 7-phosphate 1-phosphotransferase, EC 2.7.1.11
   ITP + Sedoheptulose7-phosphate => H+ + IDP + Sedoheptulose 1,7-bisphosphate  (cytosol)
   Genes: CP102262_1_3053 or CP102262_1_3333 or CP102262_1_773

26. ITP:D-Tagatose 6-phosphate 1-phosphotransferase, EC 2.7.1.11
   ITP + D-Tagatose 6-phosphate => H+ + IDP + D-Tagatose 1,6-biphosphate  (cytosol)
   Genes: CP102262_1_3053 or CP102262_1_3333 or CP102262_1_773

27. ITP:D-fructose-6-phosphate 1-phosphotransferase, EC 2.7.1.11
   ITP + 6-O-phosphonato-beta-D-fructofuranose => H+ + IDP + 1,6-di-O-phosphonato-beta-D-fructofuranose  (cytosol)
   Genes: CP102262_1_3053 or CP102262_1_3333 or CP102262_1_773

28. dATP:pyruvate 2-O-phosphotransferase, EC 2.7.1.40
   H+ + Phosphoenolpyruvate + dADP => Pyruvate + dATP  (cytosol)
   Genes: CP102262_1_565

29. dGTP:pyruvate 2-O-phosphotransferase, EC 2.7.1.40
   H+ + Phosphoenolpyruvate + dGDP => Pyruvate + dGTP  (cytosol)
   Genes: CP102262_1_565

30. NTP:pyruvate O2-phosphotransferase, EC 2.7.1.40
   H+ + Phosphoenolpyruvate + NDP => Pyruvate + NTP  (cytosol)
   Genes: CP102262_1_565

31. ATP:D-fructose-6-phosphate 1-phosphotransferase, EC 2.7.1.11
   ATP + D-fructose-6-phosphate => H+ + ADP + D-fructose-1,6-bisphosphate  (cytosol)
   Genes: CP102262_1_3053 or CP102262_1_3333 or CP102262_1_773

32. diphosphate:D-fructose-6-phosphate 1-phosphotransferase, EC 2.7.1.90
   PPi + D-fructose-6-phosphate => H+ + Phosphate + D-fructose-1,6-bisphosphate  (cytosol)
   Genes: CP102262_1_1624 or CP102262_1_3053 or CP102262_1_3333 or CP102262_1_773

33. ATP:Sedoheptulose 7-phosphate 1-phosphotransferase, EC 2.7.1.11
   ATP + Sedoheptulose7-phosphate => H+ + ADP + Sedoheptulose 1,7-bisphosphate  (cytosol)
   Genes: CP102262_1_3053 or CP102262_1_3333 or CP102262_1_773

34. ATP:D-tagatose-6-phosphate 1-phosphotransferase, EC 2.7.1.11
   ATP + D-Tagatose 6-phosphate => H+ + ADP + D-Tagatose 1,6-biphosphate  (cytosol)
   Genes: CP102262_1_3053 or CP102262_1_3333 or CP102262_1_773

35. 3-Phospho-D-erythronate hydro-lyase, EC 4.2.1.11
   3-Phospho-D-erythronate <=> H2O + Phosphoenol-4-deoxy-3-tetrulosonate  (cytosol)
   Genes: CP102262_1_2880

36. diphosphate:beta-D-fructose-6-phosphate 1-phosphotransferase, EC 2.7.1.90
   PPi + 6-O-phosphonato-beta-D-fructofuranose => H+ + Phosphate + 1,6-di-O-phosphonato-beta-D-fructofuranose  (cytosol)
   Genes: CP102262_1_1624 or CP102262_1_3053 or CP102262_1_3333 or CP102262_1_773

37. ATP:D-fructose-6-phosphate 1-phosphotransferase, EC 2.7.1.11
   ATP + 6-O-phosphonato-beta-D-fructofuranose => H+ + ADP + 1,6-di-O-phosphonato-beta-D-fructofuranose  (cytosol)
   Genes: CP102262_1_3053 or CP102262_1_3333 or CP102262_1_773